Cardiolipin Biosynthesis CL(a-13:0/i-13:0/20:0/21:0) (PW386495)

Organism: Homo sapiens
Category: Metabolic

Description:
Cardiolipin (CL) is an important component of the inner mitochondrial membrane where it constitutes about 20% of the total lipid composition. It is essential for the optimal function of numerous enzymes that are involved in mitochondrial energy metabolism (Wikipedia). Cardiolipin biosynthesis occurs mainly in the mitochondria, but there also exists an alternative synthesis route for CDP-diacylglycerol that takes place in the endoplasmic reticulum. This second route may supplement this pathway. All membrane-localized enzymes are coloured dark green in the image. First, dihydroxyacetone phosphate (or glycerone phosphate) from glycolysis is used by the cytosolic enzyme glycerol-3-phosphate dehydrogenase [NAD(+)] to synthesize sn-glycerol 3-phosphate. Second, the mitochondrial outer membrane enzyme glycerol-3-phosphate acyltransferase esterifies an acyl-group to the sn-1 position of sn-glycerol 3-phosphate to form 1-acyl-sn-glycerol 3-phosphate (lysophosphatidic acid or LPA). Third, the enzyme 1-acyl-sn-glycerol-3-phosphate acyltransferase converts LPA into phosphatidic acid (PA or 1,2-diacyl-sn-glycerol 3-phosphate) by esterifying an acyl-group to the sn-2 position of the glycerol backbone. PA is then transferred to the inner mitochondrial membrane to continue cardiolipin synthesis. Fourth, magnesium-dependent phosphatidate cytidylyltransferase catalyzes the conversion of PA into CDP-diacylglycerol. Fifth, CDP-diacylglycerol--glycerol-3-phosphate 3-phosphatidyltransferase synthesizes phosphatidylglycerophosphate (PGP). Sixth, phosphatidylglycerophosphatase and protein-tyrosine phosphatase dephosphorylates PGP to form phosphatidylglycerol (PG). Last, cardiolipin synthase catalyzes the synthesis of cardiolipin by transferring a phosphatidyl group from a second CDP-diacylglycerol to PG. It requires a divalent metal cation cofactor.

Reactions among these elements:
1. Dihydroxyacetone phosphate + NADH => Glycerol 3-phosphate + NAD; catalyst: Glycerol-3-phosphate dehydrogenase [NAD(+)], cytoplasmic (GPD1)
2. Anteisotridecanoyl-CoA + Glycerol 3-phosphate => Coenzyme A + LysoPA(a-13:0/0:0); catalyst: Glycerol-3-phosphate acyltransferase (GPAM)
3. LysoPA(a-13:0/0:0) + Isotridecanoyl-CoA => PA(a-13:0/i-13:0) + Coenzyme A; catalyst: 1-Acyl-sn-glycerol-3-phosphate acyltransferase epsilon (AGPAT5)
4. Cytidine triphosphate + PA(a-13:0/i-13:0) => Pyrophosphate + CDP-DG(a-13:0/i-13:0); catalyst: Phosphatidate cytidylyltransferase 2 (CDS2)
5. CDP-DG(a-13:0/i-13:0) + Glycerol 3-phosphate => PGP(a-13:0/i-13:0) + Cytidine monophosphate; catalyst: CDP-diacylglycerol--glycerol-3-phosphate 3-phosphatidyltransferase, mitochondrial (PGS1)

Proteins:
Glycerol-3-phosphate dehydrogenase [NAD(+)], cytoplasmic (GPD1, P21695); 1-Acyl-sn-glycerol-3-phosphate acyltransferase epsilon (AGPAT5, Q9NUQ2); Phosphatidate cytidylyltransferase 2 (CDS2, O95674); CDP-diacylglycerol--glycerol-3-phosphate 3-phosphatidyltransferase, mitochondrial (PGS1, Q32NB8); Phosphatidylglycerophosphatase and protein-tyrosine phosphatase 1 (PTPMT1, Q8WUK0); Cardiolipin synthase (CRLS1, Q9UJA2); Glycerol-3-phosphate acyltransferase

Genes in the diagram:
GPAM

Metabolites:
Anteisotridecanoyl-CoA; CDP-DG(a-13:0/i-13:0); Coenzyme A; Cytidine monophosphate; Cytidine triphosphate; Dihydroxyacetone phosphate; Glycerol 3-phosphate; Hydrogen Ion; Isotridecanoyl-CoA; LysoPA(a-13:0/0:0); NAD; NADH; PA(a-13:0/i-13:0); PG(16:0/16:0); PGP(a-13:0/i-13:0); Phosphate; Pyrophosphate; Water

References:
PMID 16678169, PMID 21173190, PMID 22409430, PMID 18238778, PMID 16460752